Lysine degradation - Lactobacillus acidophilus NCFM
KEGG pathway lac00310
Organism: Lactobacillus acidophilus NCFM (Prokaryotes > Bacteria > Bacilli > Lactobacillus)
The steps and any description are KEGG's general ones. This genome's genes are matched to them by orthology.
Class: Metabolism > Amino acid metabolism

Reactions:
  5-Oxopentanoate <=> Glutarate. 5-Oxopentanoate + NAD+ + H2O <=> Glutarate + NADH + H+ (R02401, EC 1.2.1.20). Catalysed by succinate-semialdehyde dehydrogenase / glutarate-semialdehyde dehydrogenase: ssdh (LBA1632).
  Acetoacetyl-CoA => Acetyl-CoA. 2 Acetyl-CoA <=> CoA + Acetoacetyl-CoA (R00238, EC 2.3.1.9). Catalysed by acetyl-CoA C-acetyltransferase: thil (LBA0626).
